Pathway: Pentose and glucuronate interconversions - Pseudoalteromonas sp. Bsw20308
KEGG pathway pbw00040
Organism: Pseudoalteromonas sp. Bsw20308 (Prokaryotes > Bacteria > other Gammaproteobacteria > Pseudoalteromonas)
The steps and any description are KEGG's general ones. This genome's genes are matched to them by orthology.
Class: Metabolism > Carbohydrate metabolism

Galacturonate degradation, bacteria, galacturonate => pyruvate + glyceraldehyde-3P (module M00631, complete in this genome)
1) D-Galacturonate <=> D-Tagaturonate (R01983, EC 5.3.1.12). Catalysed by glucuronate isomerase: D172_018370.
2) D-Tagaturonate => D-Altronate. D-Altronate + NAD+ <=> D-Tagaturonate + NADH + H+ (R02555, EC 1.1.1.58). Catalysed by tagaturonate reductase: D172_018315.
3) D-Altronate => 2-Dehydro-3-deoxy-D-gluconate. D-Altronate <=> 2-Dehydro-3-deoxy-D-gluconate + H2O (R01540, EC 4.2.1.7). Catalysed by altronate hydrolase: D172_018310.
4) 2-Dehydro-3-deoxy-D-gluconate <=> 2-Dehydro-3-deoxy-6-phospho-D-gluconate. ATP + 2-Dehydro-3-deoxy-D-gluconate <=> ADP + 2-Dehydro-3-deoxy-6-phospho-D-gluconate (R01541, EC 2.7.1.45). Catalysed by 2-dehydro-3-deoxygluconokinase: D172_009325, D172_011645, D172_018305.
5) 2-Dehydro-3-deoxy-6-phospho-D-gluconate <=> Pyruvate + D-Glyceraldehyde 3-phosphate. 2-Dehydro-3-deoxy-6-phospho-D-gluconate <=> D-Glyceraldehyde 3-phosphate + Pyruvate (R05605, EC 4.1.2.14). Catalysed by 2-dehydro-3-deoxyphosphogluconate aldolase / (4S)-4-hydroxy-2-oxoglutarate aldolase: D172_009770, D172_010050, D172_011640, D172_018375.

Further reactions
- UDP-glucose <=> UDP-glucuronate. UDP-glucose + H2O + 2 NAD+ <=> UDP-glucuronate + 2 NADH + 2 H+ (R00286, EC 1.1.1.22). Catalysed by UDPglucose 6-dehydrogenase: D172_015240.
- D-Xylulose <=> D-Xylulose 5-phosphate. ATP + D-Xylulose <=> ADP + D-Xylulose 5-phosphate (R01639, EC 2.7.1.17). Catalysed by xylulokinase: D172_007550.
- Pectin => Pectate. Pectin + n H2O <=> n Methanol + Pectate (R02362, EC 3.1.1.11). Catalysed by pectinesterase: D172_018300.
- D-Glucose 1-phosphate => UDP-glucose. UTP + D-Glucose 1-phosphate <=> Diphosphate + UDP-glucose (R00289, EC 2.7.7.9). Catalysed by UTP--glucose-1-phosphate uridylyltransferase: D172_013655, D172_015235.
- D-Glucuronate <=> D-Fructuronate (R01482, EC 5.3.1.12). Catalysed by glucuronate isomerase: D172_018370.
- D-Xylose => D-Xylonolactone. D-Xylose + NAD+ <=> D-Xylonolactone + NADH + H+ (R01429, EC 1.1.1.175). Catalysed by D-xylose 1-dehydrogenase: D172_001350.
- 2-Dehydro-3-deoxy-D-xylonate <=> Pyruvate. 2-Dehydro-3-deoxy-D-xylonate <=> Pyruvate + Glycolaldehyde (R01782, EC 4.1.2.28). Catalysed by 2-dehydro-3-deoxy-D-pentonate aldolase: D172_006755.
- D-Xylose <=> D-Xylulose (R01432, EC 5.3.1.5). Catalysed by xylose isomerase: D172_007545.
- Pectate => 4-(4-Deoxy-alpha-D-gluc-4-enuronosyl)-D-galacturonate. Pectate <=> 4-(4-Deoxy-alpha-D-gluc-4-enuronosyl)-D-galacturonate + Pectate (R02361, EC 4.2.2.2). Catalysed by pectate lyase: D172_006740, D172_012610, D172_004975.
- 5-Dehydro-4-deoxy-D-glucuronate <=> (4S)-4,6-Dihydroxy-2,5-dioxohexanoate (R04383, EC 5.3.1.17). Catalysed by 4-deoxy-L-threo-5-hexosulose-uronate ketol-isomerase: D172_018325.
- 4-Deoxy-L-threo-hex-4-enopyranuronate <=> 5-Dehydro-4-deoxy-D-glucuronate (R13196, EC 4.2.99.25). Catalysed by unsaturated pyranuronate lyase: D172_011655.
- 2-Dehydro-3-deoxy-D-gluconate <=> (4S)-4,6-Dihydroxy-2,5-dioxohexanoate. 2-Dehydro-3-deoxy-D-gluconate + NAD+ <=> (4S)-4,6-Dihydroxy-2,5-dioxohexanoate + NADH + H+ (R01542, EC 1.1.1.127). Catalysed by 2-dehydro-3-deoxy-D-gluconate 5-dehydrogenase: D172_009225, D172_018320.
- D-Ribulose 5-phosphate <=> D-Xylulose 5-phosphate (R01529, EC 5.1.3.1). Catalysed by ribulose-phosphate 3-epimerase: D172_015815.

Modules complete in this genome
- Galacturonate degradation, bacteria, galacturonate => pyruvate + glyceraldehyde-3P (M00631)
